AGORA2 Escherichia coli KTE133: Glutathione metabolism
Organism: Escherichia coli KTE133
12 reactions and 23 genes.

1. Alanyl Aminopeptidase (Cys-Gly) (AMPTASECG), EC 3.4.11.1, 3.4.11.2, 3.4.11.23, 3.4.13.-, 3.4.13.18
   L-cysteinylglycine + H2O => L-cysteine + Glycine  (cytosol)
   Genes: (WIW_RS21950 or WP_001018194.1) or WIW_RS01330 or WIW_RS10855 or WIW_RS18010 or WIW_RS21270 or WIW_RS18755 or (WP_000133524.1 or WIW_RS10265) or (WIW_RS18755 or WIW_RS00365)
   Rhea 28786; KEGG R00899; MetaNetX MNXR95828

2. Gamma-Glutamylcysteine Synthetase (GLUCYS), EC 6.3.2.2
   ATP + L-cysteine + L-glutamate => ADP + gamma-L-Glutamyl-L-cysteine + H+ + phosphate  (cytosol)
   Genes: WP_000611804.1 or WIW_RS09645 or WP_001130668.1
   Rhea 13288; KEGG R00894; MetaNetX MNXR100074

3. Glutathione Synthetase (GTHS), EC 6.3.2.3
   ATP + gamma-L-Glutamyl-L-cysteine + Glycine => ADP + Reduced glutathione + H+ + phosphate  (cytosol)
   Genes: WP_000593259.1 or WIW_RS08255
   Rhea 13560; KEGG R00497; MetaNetX MNXR100450

4. Glutathione: 15-HPETE oxidoreductase (GOR)
   15(S)-HPETE(1-) + 2 Reduced glutathione <=> Oxidized glutathione + H2O + (15S)-15-Hydroxy-5,8,11-cis-13-trans-eicosatetraenoate  (cytosol)
   Genes: WP_001154183.1 or WIW_RS14485

5. glutathione disulfide reductase (GTHRD), EC 1.8.1.7
   2 Reduced glutathione + NADP+ <=> Oxidized glutathione + H+ + NADPH  (cytosol)
   Genes: WIW_RS05335
   MetaNetX MNXR2826

6. Glutathione Peroxidase (GTHP), EC 1.11.1.9
   2 Reduced glutathione + Hydrogen peroxide => Oxidized glutathione + 2 H2O  (cytosol)
   Genes: (WIW_RS14485 or WP_001154183.1) or (WP_001154183.1 or WIW_RS14485)
   MetaNetX MNXR2828

7. Glutathione:poly(4-glutamyl-cysteinyl)glycine 4-glutamylcysteinyltransferase (PGCGGCT)
   (gamma-Glutamylcysteine)n-glycine + Reduced glutathione <=> [Glu(-Cys)]n+1-Gly + Glycine  (cytosol)
   Genes: WP_000595139.1

8. 5-Oxoproline Amidohydrolase (ATP-Hydrolysing) (Ir) (OPAHir), EC 3.5.2.9
   5-oxoprolinate + ATP + 2 H2O => ADP + L-glutamate + H+ + phosphate  (cytosol)
   Genes: WP_000105562.1 or WIW_RS08300
   MetaNetX MNXR33124

9. (5-Glutamyl)-peptide:amino-acid 5-glutamyltransferase (5GLUP5T1), EC 2.3.2.2
   L-3-Cyanoalanine + L-glutamate + H+ <=> gamma-Glutamyl-beta-cyanoalanine + H2O  (cytosol)
   Genes: WIW_RS05605
   MetaNetX MNXR74185

10. (5-Glutamyl)-peptide:amino-acid 5-glutamyltransferase (5GLUP5T2), EC 2.3.2.2
   L-3-Cyanoalanine + L-glutamate + 2 H+ => gamma-Glutamyl-3-aminopropiononitrile + CO2 + H2O  (cytosol)
   Genes: WIW_RS05605
   MetaNetX MNXR79647

11. Gamma-glutamyltransferase (GGTA), EC 2.3.2.2
   L-cysteinylglycine + L-glutamate => Reduced glutathione + H2O  (cytosol)
   Genes: WIW_RS05605
   MetaNetX MNXR31648

12. trypanothione:hydroperoxide oxidoreductase (TPTHOR)
   N1,N8-Bis(glutathionyl)spermidine + Hydroperoxide <=> H2O + ROH + Trypanothione disulfide  (cytosol)
   Genes: WP_001068682.1

Genes: WIW_RS05605, WIW_RS21950, WP_001018194.1, WIW_RS01330, WIW_RS10855, WIW_RS18010, WIW_RS21270, WIW_RS18755, WP_000133524.1, WIW_RS10265, WIW_RS00365, WP_000611804.1, WIW_RS09645, WP_001130668.1, WP_001154183.1, WIW_RS14485, WIW_RS05335, WP_000593259.1, WIW_RS08255, WP_000105562.1, WIW_RS08300, WP_000595139.1, WP_001068682.1